MetaCyc:pyrimidine ribonucleotides interconversion in an organism or community that the file does not name
Subsystem of Model Exported from COBRA Toolbox (emilpaulitz/PCM), a genome-scale metabolic model of an organism or community that the file does not name. It holds 6 reactions and 2 genes.

1. ATP:UDP phosphotransferase (R00156), EC 2.7.4.6
   Adenosine 5-triphosphate + Uridine diphosphate + 0.00284732 prot_G01219 -> Adenosine 5-diphosphate + Uridine triphosphate  (chloroplast)
   Genes: ATBur_0_5G61980

2. ATP:UMP phosphotransferase (reversible) (R00158_REV), EC 2.7.4.14, 2.7.4.22
   Adenosine 5-diphosphate + Uridine diphosphate + 1.17539 prot_Q9LSA9 -> Adenosine 5-triphosphate + Uridine 5-phosphate  (chloroplast)
   Genes: At3g18680

3. ATP:UMP phosphotransferase (R00158), EC 2.7.4.14, 2.7.4.22
   Adenosine 5-triphosphate + Uridine 5-phosphate + 1.17539 prot_Q9LSA9 -> Adenosine 5-diphosphate + Uridine diphosphate  (chloroplast)
   Genes: At3g18680

4. ATP:CMP phosphotransferase (reversible) (R00512_REV), EC 2.7.4.14, 2.7.4.25
   Adenosine 5-diphosphate + CDP + 0.44804 prot_standard -> Adenosine 5-triphosphate + Cytidine 5-monophosphate  (chloroplast)
   Note: Imported from aragem model, gpr from Uniprot

5. ATP:CMP phosphotransferase (R00512), EC 2.7.4.14, 2.7.4.25
   Adenosine 5-triphosphate + Cytidine 5-monophosphate + 0.44804 prot_standard -> Adenosine 5-diphosphate + CDP  (chloroplast)
   Note: Imported from aragem model, gpr from Uniprot

6. ATP:CDP phosphotransferase (R00570), EC 2.7.4.6
   Adenosine 5-triphosphate + CDP + 0.00284732 prot_G01219 -> Adenosine 5-diphosphate + Cytidine triphosphate  (chloroplast)
   Genes: ATBur_0_5G61980